L-idonate degradation in an organism or community that the file does not name
Subsystem of filtered-Reactions.tbl (DriesClose/Validation-PaRMMoSaHN), a genome-scale metabolic model of an organism or community that the file does not name. It holds 3 reactions and 2 genes.

reaction | equation | compartment | EC | gene rule | PMID
ATP:D-Gluconate 6-phosphotransferase | ATP + GLCN -> H+ + ADP + 6-Phospho-D-gluconate | cytosol | 2.7.1.12 | HFBJIN_12415 | -
D-Gluconate:NAD+ 5-oxidoreductase | NAD + GLCN <-> H+ + NADH + 5-Dehydrogluconate | cytosol | 1.1.1.69 | HFBJIN_17465 | -
D-Gluconate:NADP+ 5-oxidoreductase | NADP + GLCN <-> H+ + NADPH + 5-Dehydrogluconate | cytosol | 1.1.1.69 | HFBJIN_17465 | -